KBase model GCF_000184345.1: Fatty Acid Degradation
Organism: Winmispira thermophila DSM 6578
3 reactions.
The model file names no subsystems; reactions are grouped by the subsystem or pathway that their identifiers have in BiGG, VMH, KEGG or MetaCyc, so a group may be only a fragment of its pathway.

1. Fatty acid oxidation (double bond on even num. carbon), peroxisomal (rxn09470_c0)
   7 NADH + NADP + 8 Acetyl-CoA + 7 H2O2 + 7 H+ → 7 H2O + 7 NAD + NADPH + 7 O2 + 7 CoA + Hexadecenoyl-CoA  (cytosol)

2. fatty acid oxidation (double bonds on even num. carbon), peroxisomal (rxn09472_c0)
   6 NADH + NADP + 7 Acetyl-CoA + 6 H2O2 + 6 H+ → 6 H2O + 6 NAD + NADPH + 6 O2 + 6 CoA + Tetradecenoyl-CoA  (cytosol)

3. Fatty acid oxidation (double bond on even num. carbon), peroxisomal (rxn09468_c0)
   8 NADH + NADP + 9 Acetyl-CoA + 8 H2O2 + 8 H+ → 8 H2O + 8 NAD + NADPH + 8 O2 + 8 CoA + Octadecenoyl-CoA  (cytosol)